Glycine, serine and threonine metabolism in Microcystis aeruginosa PCC 9809
Subsystem of Microcystis_aeruginosa_PCC_9809_net_KBase_model (jackmeersman/ComputationalBiologyResearch), a genome-scale metabolic model of Microcystis aeruginosa PCC 9809. It holds 19 reactions and 27 genes.
The model file names no subsystems; reactions are grouped by the subsystem or pathway that their identifiers have in BiGG, VMH, KEGG or MetaCyc, so a group may be only a fragment of its pathway.

- ATP + L-Aspartate <-> ADP + 4-Phospho-L-aspartate in the cytosol_0. ATP:L-aspartate 4-phosphotransferase (EC 2.7.2.4), encoded by ((kb|g.24956.CDS.2734)) or ((kb|g.24956.CDS.1109)).
- NADPH + H+ + 4-Phospho-L-aspartate -> NADP + Phosphate + L-Aspartate4-semialdehyde in the cytosol_0. L-Aspartate-4-semialdehyde:NADP+ oxidoreductase (phosphorylating) (EC 1.2.1.11), encoded by ((kb|g.24956.CDS.2194)) or ((kb|g.24956.CDS.2194)).
- NAD + L-Homoserine <-> NADH + H+ + L-Aspartate4-semialdehyde in the cytosol_0. L-Homoserine:NAD+ oxidoreductase (EC 1.1.1.3), encoded by ((kb|g.24956.CDS.1860 or kb|g.24956.CDS.4250)) or ((kb|g.24956.CDS.1860 or kb|g.24956.CDS.4250)).
- NADP + L-Homoserine <-> NADPH + H+ + L-Aspartate4-semialdehyde in the cytosol_0. L-Homoserine:NADP+ oxidoreductase (EC 1.1.1.3), encoded by ((kb|g.24956.CDS.4250 or kb|g.24956.CDS.1860)) or ((kb|g.24956.CDS.4250 or kb|g.24956.CDS.1860)).
- H2O + O2 + Glycine -> NH3 + H2O2 + Glyoxalate in the cytosol_0. glycine oxygen oxidoreductase deaminating (EC 1.4.3.19, 1.4.3.2, 1.4.3.3), encoded by kb|g.24956.CDS.3993.
- ATP + L-Homoserine <-> ADP + H+ + O-Phospho-L-homoserine in the cytosol_0. ATP:L-homoserine O-phosphotransferase (EC 2.7.1.39), encoded by kb|g.24956.CDS.4581 or kb|g.24956.CDS.2383.
- H2O + O-Phospho-L-homoserine -> Phosphate + L-Threonine in the cytosol_0. O phospho L homoserine phosphate lyase adding waterL threonine forming (EC 4.2.3.1, 4.2.99.2), encoded by kb|g.24956.CDS.1660 or kb|g.24956.CDS.4203.
- L-Threonine -> NH3 + 2-Oxobutyrate in the cytosol_0. L threonine ammonia lyase 2 oxobutanoate forming (EC 4.3.1.19), encoded by kb|g.24956.CDS.2380.
- Glycine + L-Arginine <-> Ornithine + Glycocyamine in the cytosol_0. L-Arginine:glycine amidinotransferase (EC 2.1.4.1), encoded by kb|g.24956.CDS.4524.
- NADP + Choline <-> NADPH + H+ + Betaine aldehyde in the cytosol_0. rxn12191 (EC 1.1.1.-, 1.1.1.1), encoded by kb|g.24956.CDS.2879 or kb|g.24956.CDS.2087.
- NAD + Choline <-> NADH + H+ + Betaine aldehyde in the cytosol_0. choline dehydrogenase (EC 1.1.1.1), encoded by kb|g.24956.CDS.2087 or kb|g.24956.CDS.2879.
- ATP + Glycerate -> 3-Phosphoglycerate + ADP + H+ in the cytosol_0. ATP:(R)-glycerate 3-phosphotransferase (EC 2.7.1.31), encoded by unknown gene.
- NAD + 3-Phosphoglycerate <-> NADH + H+ + 3-Phosphonooxypyruvate in the cytosol_0. 3-Phospho-D-glycerate:NAD+ 2-oxidoreductase (EC 1.1.1.95), encoded by kb|g.24956.CDS.797 or kb|g.24956.CDS.2118.
- NAD + Dihydrolipolprotein <-> NADH + H+ + Lipoylprotein in the cytosol_0. dihydrolipoylprotein:NAD+ oxidoreductase (EC 1.8.1.4), encoded by ((kb|g.24956.CDS.803)) or ((kb|g.24956.CDS.3255) and (kb|g.24956.CDS.4181)) or ((kb|g.24956.CDS.3255)).
- Glycine + H+ + Lipoylprotein -> CO2 + S-Aminomethyldihydrolipoylprotein in the cytosol_0. glycine lipoylprotein oxidoreductase decarboxylating and acceptor aminomethylating (EC 1.4.4.2), encoded by kb|g.24956.CDS.4181.
- Tetrahydrofolate + S-Aminomethyldihydrolipoylprotein -> NH3 + 5-10-Methylenetetrahydrofolate + Dihydrolipolprotein in the cytosol_0. S aminomethyldihydrolipoylprotein 6S tetrahydrofolate aminomethyltransferase ammonia forming (EC 2.1.2.10), encoded by ((kb|g.24956.CDS.1296) and (kb|g.24956.CDS.3255)) or ((kb|g.24956.CDS.5050)).
- H2O + Glycine + 5-10-Methylenetetrahydrofolate <-> L-Serine + Tetrahydrofolate in the cytosol_0. 5,10-Methylenetetrahydrofolate:glycine hydroxymethyltransferase (EC 2.1.2.1), encoded by kb|g.24956.CDS.2820.
- L-Serine + H+ + H2S <-> H2O + L-Cysteine in the cytosol_0. L serine hydro lyase adding hydrogen sulfide L cysteine forming (EC 4.2.1.22), encoded by kb|g.24956.CDS.4525.
- L-Serine + Indoleglycerol phosphate -> H2O + L-Tryptophan + Glyceraldehyde3-phosphate in the cytosol_0. L serine hydro lyase adding 1 C indol 3 ylglycerol 3 phosphate L tryptophan and glyceraldehyde 3 phosphate forming (EC 4.2.1.20), encoded by ((kb|g.24956.CDS.185) and (kb|g.24956.CDS.5183)) or ((kb|g.24956.CDS.2542 or kb|g.24956.CDS.1920)).

Genes: kb|g.24956.CDS.803, kb|g.24956.CDS.3255, kb|g.24956.CDS.4181, kb|g.24956.CDS.2734, kb|g.24956.CDS.1109, kb|g.24956.CDS.2820, kb|g.24956.CDS.3993, kb|g.24956.CDS.1860, kb|g.24956.CDS.4250, kb|g.24956.CDS.2194, kb|g.24956.CDS.2380, kb|g.24956.CDS.4581, kb|g.24956.CDS.2383, kb|g.24956.CDS.4524, kb|g.24956.CDS.2879, kb|g.24956.CDS.2087, kb|g.24956.CDS.1660, kb|g.24956.CDS.4203, kb|g.24956.CDS.4525, kb|g.24956.CDS.797, kb|g.24956.CDS.2118, kb|g.24956.CDS.1296, kb|g.24956.CDS.5050, kb|g.24956.CDS.185, kb|g.24956.CDS.5183, kb|g.24956.CDS.2542, kb|g.24956.CDS.1920